Pyrimidine synthesis in Acinetobacter baumannii AB TG2022
Subsystem of AGORA2 Acinetobacter baumannii AB TG2022, a genome-scale metabolic model of Acinetobacter baumannii AB TG2022, version 2.01. It holds 9 reactions and 17 genes.

1. Carbamoyl-Phosphate Synthase (Glutamine-Hydrolysing) (CBPS), EC 6.3.5.5
   2 ATP + L-glutamine + H2O + Bicarbonate → 2 ADP + Carbamoyl phosphate + L-glutamate + 2 H+ + phosphate  (cytosol)
   Genes: 1221275.3.1897_4.peg or 1221275.3.1898_1.peg

2. aspartate carbamoyltransferase (ASPCT), EC 2.1.3.2
   L-aspartate + Carbamoyl phosphate → N-Carbamoyl-L-aspartate + H+ + phosphate  (cytosol)
   Genes: 1221275.3.624_5.peg

3. Dihydroorotase (DHORTS), EC 3.5.2.3
   (S)-dihydroorotate + H2O ⇌ N-Carbamoyl-L-aspartate + H+  (cytosol)
   Genes: 1221275.3.1426_6.peg or 1221275.3.625_6.peg

4. CTP Synthase (Glutamine) (CTPS2), EC 6.3.4.2
   ATP + L-glutamine + H2O + UTP → ADP + CTP + L-glutamate + 2 H+ + phosphate  (cytosol)
   Genes: 1221275.3.1216_19.peg

5. dihydoorotic acid dehydrogenase (quinone8) (DHORD2), EC 1.3.5.2
   (S)-dihydroorotate + Ubiquinone-8 → Orotate + Ubiquinol-8  (cytosol)
   Genes: 1221275.3.1090_12.peg

6. Orotidine-5-phosphate pyrophosphate phosphoribosyltransferase (OROTPT), EC 2.4.2.10
   Orotate + 5-Phospho-alpha-D-ribose 1-diphosphate → Orotidine 5-phosphate + Diphosphate  (cytosol)
   Genes: 1221275.3.70_13.peg

7. Orotidine-5-Phosphate Decarboxylase (OMPDC), EC 4.1.1.23
   H+ + Orotidine 5-phosphate → CO2 + UMP  (cytosol)
   Genes: 1221275.3.392_14.peg

8. dihydroorotic acid (menaquinone-8) (DHORD5), EC 1.3.5.2
   (S)-dihydroorotate + Menaquinone 8 → Menaquinol 8 + Orotate  (cytosol)
   Genes: 1221275.3.1090_12.peg

9. yUMP synthetase (YUMPS), EC 4.2.1.70
   alpha-D-Ribose 5-phosphate + uracil ⇌ H2O + Pseudouridine 5-phosphate  (cytosol)
   Genes: ((B772_RS0109060 or B772_RS0118550) and B772_RS0100675) or (unknown gene and B772_RS0115305 and (B772_RS0114950 or B772_RS0118720) and B772_RS0115165 and unknown gene and B772_RS0118130)

Genes: 1221275.3.624_5.peg, 1221275.3.1897_4.peg, 1221275.3.1898_1.peg, 1221275.3.1216_19.peg, 1221275.3.1090_12.peg, 1221275.3.1426_6.peg, 1221275.3.625_6.peg, 1221275.3.392_14.peg, 1221275.3.70_13.peg, B772_RS0109060, B772_RS0118550, B772_RS0100675, B772_RS0115305, B772_RS0114950, B772_RS0118720, B772_RS0115165, B772_RS0118130